Prevotella_sp._TF2-5_[PrespTF25_FD]-draft (thh32/MiMiC2): glycogen degradation II
Organism: Prevotella sp.
8 reactions and 2 genes.

reaction | equation | compartment | EC | gene rule | PMID
D-Ribose 1,5-phosphomutase | Ribose 1-phosphate ⇌ ribose-5-phosphate | cytosol | 5.4.2.2, 2.7.5.1 | scaffold00006_104575_103238 | -
alpha-D-Hexose 1-phosphate 1,6-phosphomutase | alpha-D-Hexose 1-phosphate ⇌ alpha-D-Hexose 6-phosphate | cytosol | 5.4.2.2, 2.7.5.1 | scaffold00006_104575_103238 | -
1,4-alpha-D-Glucan:orthophosphate alpha-D-glucosyltransferase | Phosphate + Starch → Glucose-1-phosphate + Amylose | cytosol | 2.4.1.1 | scaffold00006_191894_189396 | -
alpha-D-Glucose 1-phosphate 1,6-phosphomutase | Glucose-1-phosphate ⇌ D-glucose-6-phosphate | cytosol | 5.4.2.2, 2.7.5.1 | scaffold00006_104575_103238 | -
glycogen phosphorylase | Phosphate + branching glycogen ⇌ Glucose-1-phosphate + glycogen(n-1)branch | cytosol | 2.4.1.1 | scaffold00006_191894_189396 | -
alpha-D-glucose 1,6-phosphomutase | Glucose-1-phosphate ⇌ beta-D-Glucose 6-phosphate | cytosol | 5.4.2.2, 2.7.5.1 | scaffold00006_104575_103238 | -
D-Ribose 1,5-phosphomutase | Ribose 1-phosphate ⇌ alpha-D-Ribose 5-phosphate | cytosol | 5.4.2.2, 2.7.5.1 | scaffold00006_104575_103238 | -
R06185 | Phosphate + Dextrin → Glucose-1-phosphate + Amylose | cytosol | 2.4.1.1 | scaffold00006_191894_189396 | -